KBase model GCF_000016565.1: genome-scale metabolic model of Ectopseudomonas mendocina ymp

The model has 1345 reactions, 1171 metabolites and 1003 genes. Metabolites by compartment: cytosol 1055, extracellular space 116.
The model file names no subsystems; reactions are grouped by the subsystem or pathway that their identifiers have in BiGG, VMH, KEGG or MetaCyc, so a group may be only a fragment of its pathway.

Subsystems (reactions, genes):
- Reactions with no subsystem: 241, 226
- Exchange and demand reactions: 119, 0
- Glycerophospholipid metabolism: 105, 27
- Transport: 68, 72
- Purine metabolism: 58, 53
- Transport, Inner Membrane: 45, 67
- Porphyrin and chlorophyll metabolism: 38, 28
- Pyrimidine metabolism: 36, 40
- Fatty acid biosynthesis: 36, 25
- Arginine and proline metabolism: 28, 33
- Valine, leucine and isoleucine degradation: 24, 35
- Glycine, serine and threonine metabolism: 24, 46
- Glycolysis / Gluconeogenesis: 21, 40
- Phenylalanine, tyrosine and tryptophan biosynthesis: 19, 19
- Fatty acid elongation: 18, 17
- Lipopolysaccharide biosynthesis: 18, 12
- Folate biosynthesis: 15, 13
- Histidine metabolism: 15, 24
- Alanine, aspartate and glutamate metabolism: 15, 30
- Nicotinate and nicotinamide metabolism: 15, 17
- Ubiquinone and other terpenoid-quinone biosynthesis: 15, 20
- Cysteine and methionine metabolism: 14, 14
- Glyoxylate and dicarboxylate metabolism: 14, 28
- Pentose phosphate pathway: 14, 14
- Pyruvate metabolism: 12, 18
- Inorganic Ion Transport and Metabolism: 12, 20
- Oxidative Phosphorylation: 12, 26
- Pantothenate and CoA biosynthesis: 12, 12
- Terpenoid backbone biosynthesis: 12, 7
- Propanoate metabolism: 12, 14
- Citrate cycle (TCA cycle): 10, 11
- Valine, leucine and isoleucine biosynthesis: 10, 10
- Lipopolysaccharide Biosynthesis / Recycling: 10, 2
- Vitamin B6 metabolism: 9, 10
- Riboflavin metabolism: 9, 7
- Lysine biosynthesis: 8, 5
- Amino sugar and nucleotide sugar metabolism: 8, 10
- Peptidoglycan biosynthesis: 7, 5
- One carbon pool by folate: 7, 8
- Fatty Acid Degradation: 7, 20
- Fructose and mannose metabolism: 7, 10
- Glutathione metabolism: 6, 11
- Starch and sucrose metabolism: 6, 5
- Streptomycin biosynthesis: 6, 7
- Thiamine metabolism: 6, 5
- Cofactor and Prosthetic Group Biosynthesis: 5, 6
- beta-Alanine metabolism: 5, 18
- Phenylalanine metabolism: 5, 13
- Nitrogen metabolism: 5, 6
- Sulfur metabolism: 5, 4
- Benzoate degradation: 4, 5
- Lysine degradation: 4, 7
- Transport, extracellular: 4, 6
- Ascorbate and aldarate metabolism: 4, 4
- Alternate Carbon Metabolism: 4, 4
- Pentose and glucuronate interconversions: 3, 4
- Carbon fixation in photosynthetic organisms: 3, 3
- Galactose metabolism: 3, 6
- Citric Acid Cycle: 3, 6
- D-Glutamine and D-glutamate metabolism: 3, 3
- Biotin metabolism: 3, 3
- Synthesis and degradation of ketone bodies: 3, 4
- Glycerolipid metabolism: 3, 15
- Cysteine Metabolism: 2, 3
- glycerol-3-phosphate to cytochrome bo oxidase electron transfer: 2, 2
- Lipid A-core biosynthesis (E. coli K-12): 2, 2
- Taurine and hypotaurine metabolism: 2, 2
- Transport, Vacuolar: 2, 3
- Inositol phosphate metabolism: 2, 1
- Methane metabolism: 2, 2
- Transport, Outer Membrane Porin: 2, 3
- Aminobenzoate degradation: 2, 3
- superpathway of chorismate metabolism: 2, 3
- Butanoate metabolism: 2, 11
- adenosylcobalamin biosynthesis II (aerobic): 2, 2
- D-Alanine metabolism: 2, 2
- aerobic respiration I (cytochrome c): 2, 7
- long-chain fatty acid activation: 2, 9
- Biosynthesis of siderophore group nonribosomal peptides: 1, 3
- superpathway of (Kdo)2-lipid A biosynthesis: 1, 1
- (aminomethyl)phosphonate degradation: 1, 1
- Purine and Pyrimidine Biosynthesis: 1, 1
- Naphthalene degradation: 1, 1
- Cyanoamino acid metabolism: 1, 2
- Vitamin B12 metabolism: 1, 1
- Butirosin and neomycin biosynthesis: 1, 1
- superpathway of phospholipid biosynthesis I (bacteria): 1, 3
- Peptidoglycan Metabolism: 1, 2
- Tyrosine metabolism: 1, 1
- superoxide radicals degradation: 1, 2
- choline-O-sulfate degradation: 1, 1
- TCA cycle VII (acetate-producers): 1, 2
- Oxidoreduction of electron transfer metabolites: 1, 13
- rubber biosynthesis: 1, 1
- Alanine and Aspartate Metabolism: 1, 1
- Lipids: 1, 2
- ATP biosynthesis: 1, 5
- superpathway of methylglyoxal degradation: 1, 2
- enterobacterial common antigen biosynthesis: 1, 1
- Selenocompound metabolism: 1, 2
- pyruvate fermentation to hexanol (engineered): 1, 2
- L-valine degradation I: 1, 4
- Valine, leucine, and isoleucine metabolism: 1, 6
- Carbon fixation pathways in prokaryotes: 1, 4
- superpathway of cytosolic glycolysis (plants), pyruvate dehydrogenase and TCA cycle: 1, 4
- Channel-type facilitator: 1, 4
- Styrene degradation: 1, 2
- trehalose biosynthesis I: 1, 1
- Nucleotide Metabolism: 1, 1
- arsenic detoxification (mammals): 1, 1
- superpathway of histidine, purine, and pyrimidine biosynthesis: 1, 1
- Tryptophan metabolism: 1, 2
- Respiration: 1, 2
- Alternate Carbon: 1, 1
- superpathway of purine nucleotides de novo biosynthesis II: 1, 1
- pentose phosphate pathway (oxidative branch) I: 1, 2
- Fatty acid activation: 1, 9
- L-lysine biosynthesis I: 1, 0
- Threonine and Lysine Metabolism: 1, 0
- Fatty acid synthesis: 1, 0
- Teichoic acid biosynthesis: 1, 0

Biomass reaction GramNegativeBiomass auto biomass: 35.5403 H2O + 40.1102 ATP + 0.00309647 NAD + 0.00309647 NADP + 0.00309647 CoA + 0.00309647 FAD + 0.00309647 Pyridoxal phosphate + 0.00309647 S-Adenosyl-L-methionine + 0.219088 L-Glutamate + 0.00309647 Heme + 0.00309647 Mn2+ + 0.50987 Glycine + 0.00309647 Zn2+ + 0.427934 L-Alanine + 0.135407 GTP + 0.285438 L-Lysine + 0.200831 L-Aspartate + 0.00309647 GSH + 0.00309647 Sulfate + 0.246697 L-Arginine + 0.0841036 CTP + 0.219088 L-Glutamine + 0.179456 L-Serine + 0.00309647 TPP + 0.00309647 Cu2+ + 0.127801 L-Methionine + 0.0908319 UTP + 0.00309647 Ca2+ + 0.0472019 L-Tryptophan + 0.154519 L-Phenylalanine + 0.120677 L-Tyrosine + 0.0761465 L-Cysteine + 0.00309647 Tetrahydrofolate + 0.00309647 Cl- + 0.375389 L-Leucine + 0.0113089 dATP + 0.00309647 Putrescine + 0.0792636 L-Histidine + 0.184355 L-Proline + 0.200831 L-Asparagine + 0.00309647 Co2+ + 0.352233 L-Valine + 0.211073 L-Threonine + 0.00309647 Calomide + 0.00309647 10-Formyltetrahydrofolate + 0.00309647 K+ + 0.00309647 Riboflavin + 0.0207276 dGTP + 0.00309647 Mg + 0.00309647 Spermidine + 0.241799 L-Isoleucine + 0.00309647 5-Methyltetrahydrofolate + 0.0207276 dCTP + 0.0113089 TTP + 0.00309647 Siroheme + 0.0250106 Bactoprenyl diphosphate + 0.00309647 Fe2+ + 0.00309647 fe3 + 0.00309647 ACP + 0.00309647 2-Demethylmenaquinone 8 + 0.0250106 core oligosaccharide lipid A + 0.00309647 Menaquinone 8 + 0.010648 phosphatidylethanolamine dioctadecanoyl + 0.010648 Phosphatidylglycerol dioctadecanoyl + 0.00309647 Ubiquinone-8 + 0.0250106 Peptidoglycan polymer (n subunits) + 0.010648 Diisoheptadecanoylphosphatidylethanolamine + 0.010648 Dianteisoheptadecanoylphosphatidylethanolamine + 0.010648 Diisoheptadecanoylphosphatidylglycerol + 0.010648 Dianteisoheptadecanoylphosphatidylglycerol + 0.010648 Stearoylcardiolipin (B. subtilis) + 0.010648 Isoheptadecanoylcardiolipin (B. subtilis) + 0.010648 Anteisoheptadecanoylcardiolipin (B. subtilis) + Protein biosynthesis + DNA replication + RNA transcription => 40 ADP + 39.9969 Phosphate + 0.484591 PPi + 40 H+ + 0.00309647 Dimethylbenzimidazole + 0.00309647 Cobinamide + Biomass + 0.00309647 apo-ACP + 0.0250106 Peptidoglycan polymer (n-1 subunits)